bin_151 (hariszaf/microbetag): Aromatic Compound degradation
Organism: an organism or community that the file does not name
4 reactions and 1 gene.
The model file names no subsystems; reactions are grouped by the subsystem or pathway that their identifiers have in BiGG, VMH, KEGG or MetaCyc, so a group may be only a fragment of its pathway.

1. Succinyl:benzoate CoA transferase (SUCBZT1)
   Benzoate + 4 H+ + Succinyl-CoA ⇌ Benzoyl-CoA + Succinate  (cytosol)
   Genes: bin_151_peg_788

2. Succinyl:4-hydroxybenzoate CoA transferase (SUCBZT2)
   4-Hydroxybenzoate + Succinyl-CoA ⇌ 4 hydroxybenoyl CoA + Succinate  (cytosol)
   Genes: bin_151_peg_788

3. 4-hydroxybenzaldehyde dehydrogenase (VNDH_2), EC 1.2.1.28, 1.2.1.64
   4-Hydroxybenzaldehyde + H2O + Nicotinamide adenine dinucleotide ⇌ 4-Hydroxybenzoate + 2 H+ + Nicotinamide adenine dinucleotide - reduced  (cytosol)

4. 4-hydroxybenzoate--coenzyme A ligase (BCOALIG2), EC 6.2.1.27
   4-Hydroxybenzoate + ATP + Coenzyme A → 4 hydroxybenoyl CoA + AMP + Diphosphate  (cytosol)